One subsystem of AGORA2 Cutibacterium acnes SK182, a genome-scale metabolic model of Cutibacterium acnes SK182, version 2.01: 13 reactions and 15 genes.

reaction | equation | compartment | EC | gene rule | PMID
5aizc decarboxylase | 5-amino-1-(5-phospho-D-ribosyl)imidazole-4-carboxylate + H+ => 5-amino-1-(5-phospho-D-ribosyl)imidazole + CO2 | cytosol | 4.1.1.21 | (HMPREF9205_RS05920 and HMPREF9205_RS05925) or HMPREF9205_RS05920 or HMPREF9205_RS05925 | -
5-Hydroxyisourate amidohydrolase | 5-Hydroxyisourate + H2O <=> 5-Hydroxy-2-oxo-4-ureido-2,5-dihydro-1H-imidazole-5-carboxylate + H+ | cytosol | - | WP_002520469.1 or HMPREF9205_RS08155 | -
Adenosine Deaminase | Adenosine + H2O + H+ => Inosine + Ammonium | cytosol | 3.5.4.4 | HMPREF9205_RS06100 or WP_002519568.1 | -
Purine-Nucleoside Phosphorylase (Inosine) | Inosine + phosphate <=> Hypoxanthine + alpha-D-Ribose 1-phosphate | cytosol | 2.4.2.1, 2.4.2.15 | HMPREF9205_RS05840 or WP_002519602.1 | -
Purine-Nucleoside Phosphorylase (Deoxyinosine) | Deoxyinosine + phosphate <=> 2-Deoxy-D-ribose 1-phosphate + Hypoxanthine | cytosol | 2.4.2.1, 2.4.2.4 | HMPREF9205_RS05840 or WP_002519602.1 | -
Purine-Nucleoside Phosphorylase (Deoxyadenosine) | 2-deoxyadenosine + phosphate <=> 2-Deoxy-D-ribose 1-phosphate + Adenine | cytosol | 2.4.2.1 | HMPREF9205_RS05840 or WP_002519602.1 | -
Purine-Nucleoside Phosphorylase (Deoxyguanosine) | Deoxyguanosine + phosphate <=> 2-Deoxy-D-ribose 1-phosphate + Guanine | cytosol | 2.4.2.1, 2.4.2.4 | HMPREF9205_RS05840 or WP_002519602.1 | -
Guanine Deaminase | Guanine + H2O + H+ => Ammonium + Xanthine | cytosol | 3.5.4.3 | WP_002519568.1 or HMPREF9205_RS06100 | -
Xanthine phosphoribosyltransferase, reversible | Diphosphate + Xanthosine 5-phosphate <=> 5-Phospho-alpha-D-ribose 1-diphosphate + Xanthine | cytosol | 2.4.2.22, 2.4.2.8 | HMPREF9205_RS00475 or HMPREF9205_RS09720 | -
Purine-Nucleoside Phosphorylase (Guanosine) | Guanosine + phosphate <=> Guanine + alpha-D-Ribose 1-phosphate | cytosol | 2.4.2.1, 2.4.2.15 | HMPREF9205_RS05840 or WP_002519602.1 | -
Purine nucleoside:orthophosphate ribosyltransferase | Nebularine + phosphate <=> Purine + alpha-D-Ribose 1-phosphate | cytosol | - | WP_002519602.1 | -
adenosine hydrolase | Adenosine + H2O => Adenine + D-ribose | cytosol | 3.2.2.8 | HMPREF9205_RS0110460 or WP_002519490.1 | -
5-Nucleotidase (IMP) | H2O + IMP => Inosine + phosphate | cytosol | 3.1.3.5, 3.1.3.99 | HMPREF9205_RS10370 or HMPREF9205_RS10375 or HMPREF9205_RS10365 | -

Subsystem: Purine catabolism